Glycerolipid metabolism in an organism or community that the file does not name
Subsystem of SRR9219941.asm1 (Gibbons-Lab/2021_microbiome_course_data), a genome-scale metabolic model of an organism or community that the file does not name. It holds 3 reactions and 10 genes.
The model file names no subsystems; reactions are grouped by the subsystem or pathway that their identifiers have in BiGG, VMH, KEGG or MetaCyc, so a group may be only a fragment of its pathway.

1. Alcohol dehydrogenase  glycerol  NADP (ALCD19y), EC 1.1.1.2, 1.1.1.21, 1.1.1.372, 1.1.1.72
   D-Glyceraldehyde + H+ + Nicotinamide adenine dinucleotide phosphate - reduced ⇌ Glycerol + Nicotinamide adenine dinucleotide phosphate  (cytosol)
   Genes: k141_142_25 or k141_184_73 or k141_202_26 or k141_25_31 or k141_89_162 or k141_89_78

2. Dihydroxyacetone kinase (DHAK), EC 2.7.1.29
   ATP + Dihydroxyacetone → ADP + Dihydroxyacetone phosphate + H+  (cytosol)
   Genes: k141_160_5 or k141_230_4

3. D-Glyceraldehyde dehydrogenase (GLYALDDr), EC 1.2.1.3
   D-Glyceraldehyde + H2O + Nicotinamide adenine dinucleotide → (R)-Glycerate + 2 H+ + Nicotinamide adenine dinucleotide - reduced  (cytosol)
   Genes: k141_199_16 or k141_25_30

Genes: k141_142_25, k141_184_73, k141_202_26, k141_25_31, k141_89_162, k141_89_78, k141_160_5, k141_230_4, k141_199_16, k141_25_30